methylerythritol phosphate pathway II in Bacteroides fragilis YCH46
Subsystem of Generated by homology with MetaCyc database (JunGeng/Microbiota-D3), a genome-scale metabolic model of Bacteroides fragilis YCH46. It holds 7 reactions and 7 genes.

1. 1-deoxy-D-xylulose-5-phosphate synthase;1-deoxy-D-xylulose 5-phosphate synthase;1-deoxyxylulose-5-phosphate synthase (DXS-RXN), EC 2.2.1.7
   D-glyceraldehyde 3-phosphate + H+ + pyruvate → CO2 + 1-deoxy-D-xylulose 5-phosphate  (system)
   Genes: YP_098158.1 or YP_101580.1

2. 1-deoxy-D-xylulose 5-phosphate reductoisomerase;1-deoxy-D-ribulose 5-phosphate reductoisomerase (DXPREDISOM-RXN), EC 1.1.1.267
   2-C-methyl-D-erythritol 4-phosphate + NADP+ ⇌ 1-deoxy-D-xylulose 5-phosphate + NADPH + H+  (system)
   Genes: YP_100976.1

3. 4-(cytidine 5'-diphospho)-2-C-methyl-D-erythritol kinase;4-diphosphocytidyl-2-C-methyl-D-erythritol kinase (2.7.1.148-RXN), EC 2.7.1.148
   4-(cytidine 5'-diphospho)-2-C-methyl-D-erythritol + ATP → 2-phospho-4-(cytidine 5'-diphospho)-2-C-methyl-D-erythritol + ADP + H+  (system)
   Genes: YP_099873.1

4. 2-C-methyl-D-erythritol 2,4-cyclodiphosphate synthase;2C-methyl-D-erythritol 2,4-cyclodiphosphate synthase (RXN0-302), EC 4.6.1.12
   2-phospho-4-(cytidine 5'-diphospho)-2-C-methyl-D-erythritol → 2-C-methyl-D-erythritol-2,4-cyclodiphosphate + CMP  (system)
   Genes: YP_101282.1

5. 4-hydroxy-3-methylbut-2-en-1-yl diphosphate synthase (RXN0-882), EC 1.17.7.1
   2-C-methyl-D-erythritol-2,4-cyclodiphosphate + H+ + 2 Reduced-ferredoxins → (E)-4-hydroxy-3-methylbut-2-en-1-yl diphosphate + 2 Oxidized-ferredoxins + H2O  (system)
   Genes: YP_101637.1

6. isopentenyl-diphosphate:NAD(P)+ oxidoreductase (ISPH2-RXN), EC 1.17.7.4
   (E)-4-hydroxy-3-methylbut-2-en-1-yl diphosphate + 2 H+ + 2 Reduced-ferredoxins → isopentenyl diphosphate + 2 Oxidized-ferredoxins + H2O  (system)
   Genes: YP_101024.1

7. dimethylallyl-diphosphate:NAD(P)+ oxidoreductase (RXN0-884), EC 1.17.7.4
   (E)-4-hydroxy-3-methylbut-2-en-1-yl diphosphate + 2 H+ + 2 Reduced-ferredoxins → dimethylallyl diphosphate + 2 Oxidized-ferredoxins + H2O  (system)
   Genes: YP_101024.1

Genes: YP_101024.1, YP_101637.1, YP_101282.1, YP_098158.1, YP_101580.1, YP_100976.1, YP_099873.1